Alternate Carbon Metabolism in an organism or community that the file does not name
Subsystem of NT5002 (franciscozorrilla/melanie_screen_GEMs), a genome-scale metabolic model of an organism or community that the file does not name. It holds 87 reactions and 86 genes.
The model file names no subsystems; reactions are grouped by the subsystem or pathway that their identifiers have in BiGG, VMH, KEGG or MetaCyc, so a group may be only a fragment of its pathway.

1. 3-(3-hydroxy-phenyl)propionate hydroxylase, EC 1.14.13.127
   3-(3-hydroxy-phenyl)propionate + H+ + NADH + O2 → 3-(2,3-Dihydroxyphenyl)propanoate + H2O + NAD+  (cytosol)

2. 2,3-dihydroxypheylpropionate 1,2-dioxygenase, EC 1.13.11.16
   3-(2,3-Dihydroxyphenyl)propanoate + O2 → H+ + 2-Hydroxy-6-oxonona-2,4-diene-1,9-dioate  (cytosol)

3. 2-hydroxy-6-ketonona-2,4-dienedioic acid hydrolase, EC 3.7.1.14
   H2O + 2-Hydroxy-6-oxonona-2,4-diene-1,9-dioate → H+ + 2-Oxopent-4-enoate + Succinate  (cytosol)

4. Propanoyl-CoA: succinate CoA-transferase, EC 2.8.3.1
   Propanoyl-CoA + Succinate → Propionate (n-C3:0) + Succinyl-CoA  (cytosol)
   Genes: NZ_CP072255_1_3551

5. Propionate kinase, EC 2.7.2.15
   ADP + Propanoyl phosphate ⇌ ATP + Propionate (n-C3:0)  (cytosol)
   Genes: NZ_CP072255_1_3071

6. Methylmalonyl-CoA mutase
   Succinyl-CoA → (S)-Methylmalonyl-CoA  (cytosol)
   Genes: NZ_CP072255_1_2685

7. Methylmalonyl-CoA decarboxylase, EC 4.1.1.9
   H+ + (S)-Methylmalonyl-CoA → CO2 + Propanoyl-CoA  (cytosol)

8. Pyruvate synthase
   2-Oxobutanoate + CoA + Ferredoxin (oxidized form 4:2) ⇌ CO2 + H+ + Propanoyl-CoA + Ferredoxin (reduced form 4:2)  (cytosol)
   Genes: NZ_CP072255_1_723 and NZ_CP072255_1_724 and NZ_CP072255_1_726

9. 4-methyl-2-oxopentaoate dehydrogenase (ferredoxin)
   4-Methyl-2-oxopentanoate + CoA + Ferredoxin (oxidized form 4:2) ⇌ CO2 + H+ + Isovaleryl-CoA + Ferredoxin (reduced form 4:2)  (cytosol)
   Genes: NZ_CP072255_1_723 and NZ_CP072255_1_724 and NZ_CP072255_1_726

10. 3-methyl-2-oxobutanoate dehydrogenase (ferredoxin)
   3-Methyl-2-oxobutanoate + CoA + Ferredoxin (oxidized form 4:2) ⇌ CO2 + H+ + Isobutyryl-CoA + Ferredoxin (reduced form 4:2)  (cytosol)
   Genes: NZ_CP072255_1_723 and NZ_CP072255_1_724 and NZ_CP072255_1_726

11. 3-methyl-2-oxopentanoate dehydrogenase (ferredoxin)
   (S)-3-Methyl-2-oxopentanoate + CoA + Ferredoxin (oxidized form 4:2) ⇌ CO2 + H+ + 2-Methylbutanoyl-CoA + Ferredoxin (reduced form 4:2)  (cytosol)
   Genes: NZ_CP072255_1_723 and NZ_CP072255_1_724 and NZ_CP072255_1_726

12. Phosphate acetyltransferase, EC 2.3.1.8
   Phosphate + Propanoyl-CoA → CoA + Propanoyl phosphate  (cytosol)
   Genes: NZ_CP072255_1_3072

13. Methylmalonyl-CoA epimerase, EC 5.1.99.1
   (R)-Methylmalonyl-CoA ⇌ (S)-Methylmalonyl-CoA  (cytosol)
   Genes: NZ_CP072255_1_647

14. Methylmalonyl-CoA mutase, EC 5.4.99.2
   Succinyl-CoA → (R)-Methylmalonyl-CoA  (cytosol)
   Genes: NZ_CP072255_1_2685 or (NZ_CP072255_1_2685 and NZ_CP072255_1_2686)

15. 5-dehydro-D-gluconate reductase, EC 1.1.1.69
   5-Dehydro-D-gluconate + H+ + NADPH ⇌ D-Gluconate + NADP+  (cytosol)
   Genes: NZ_CP072255_1_3502

16. Arabinose-5-phosphate isomerase, EC 5.3.1.13
   D-Ribulose 5-phosphate ⇌ D-Arabinose 5-phosphate  (cytosol)
   Genes: NZ_CP072255_1_3677

17. N-acetylmuramate 6-phosphate hydrolase, EC 4.2.1.126
   N-acetylmuramate 6-phosphate + H2O → N-Acetyl-D-glucosamine 6-phosphate + D-Lactate  (cytosol)
   Genes: NZ_CP072255_1_3114

18. N-Acetylneuraminate lyase, EC 4.1.3.3
   N-Acetylneuraminate → N-Acetyl-D-mannosamine + Pyruvate  (cytosol)
   Genes: NZ_CP072255_1_1466

19. Alcohol dehydrogenase (glycerol), EC 1.1.1.72
   D-Glyceraldehyde + H+ + NADH ⇌ Glycerol + NAD+  (cytosol)
   Genes: NZ_CP072255_1_659

20. Glycerol kinase, EC 2.7.1.30
   ATP + Glycerol → ADP + Glycerol 3-phosphate + H+  (cytosol)
   Genes: NZ_CP072255_1_3127

21. Glycerol-3-phosphate dehydrogenase (NADP), EC 1.1.1.94
   Glycerol 3-phosphate + NADP+ ⇌ Dihydroxyacetone phosphate + H+ + NADPH  (cytosol)
   Genes: NZ_CP072255_1_2692

22. Alkaline phosphatase, EC 3.1.3.2
   Dihydroxyacetone phosphate + H2O → Dihydroxyacetone + Phosphate  (cytosol)
   Genes: NZ_CP072255_1_3070 or NZ_CP072255_1_3417

23. Rhamnulose-1-phosphate aldolase, EC 4.1.2.19
   L-Rhamnulose 1-phosphate ⇌ Dihydroxyacetone phosphate + L-Lactaldehyde  (cytosol)
   Genes: NZ_CP072255_1_3008

24. Tagatose-bisphosphate aldolase, EC 4.1.2.40
   D-Tagatose 1,6-biphosphate ⇌ Dihydroxyacetone phosphate + Glyceraldehyde 3-phosphate  (cytosol)

25. Lactaldehyde dehydrogenase, EC 1.2.1.22
   H2O + L-Lactaldehyde + NAD+ → 2 H+ + L-Lactate + NADH  (cytosol)

26. Lacaldehyde reductase (S-propane-1,2-diol forming), EC 1.1.1.77
   H+ + L-Lactaldehyde + NADH ⇌ (S)-Propane-1,2-diol + NAD+  (cytosol)
   Genes: NZ_CP072255_1_3007

27. Glycerol-3-phosphatase, EC 3.1.3.21
   Glycerol 3-phosphate + H2O → Glycerol + Phosphate  (cytosol)
   Genes: NZ_CP072255_1_1759

28. Altronate hydrolase, EC 4.2.1.7
   D-Altronate → 2-Dehydro-3-deoxy-D-gluconate + H2O  (cytosol)
   Genes: NZ_CP072255_1_1878

29. 2-dehydro-3-deoxygluconokinase, EC 2.7.1.45
   2-Dehydro-3-deoxy-D-gluconate + ATP → 2-Dehydro-3-deoxy-D-gluconate 6-phosphate + ADP + H+  (cytosol)
   Genes: NZ_CP072255_1_1875

30. L-fucose isomerase, EC 5.3.1.3
   D Arabinose ⇌ D-Ribulose  (cytosol)
   Genes: NZ_CP072255_1_3611

31. L-arabinose isomerase, EC 5.3.1.4
   L-Arabinose ⇌ L-Ribulose  (cytosol)
   Genes: NZ_CP072255_1_733

32. L-ribulokinase (L-ribulose), EC 2.7.1.16
   ATP + L-Ribulose → ADP + H+ + L-Ribulose 5-phosphate  (cytosol)
   Genes: NZ_CP072255_1_732

33. L-ribulose-phosphate 4-epimerase, EC 5.1.3.4
   L-Ribulose 5-phosphate ⇌ D-Xylulose 5-phosphate  (cytosol)
   Genes: NZ_CP072255_1_734

34. 3,5-cyclic-nucleotide phosphodiesterase
   H2O + Cyclic diguanosine monophosphate → H+ + 5-Phosphoguanylyl(3->5)guanosine  (cytosol)
   Genes: NZ_CP072255_1_1199 or NZ_CP072255_1_2936 or NZ_CP072255_1_2955 or NZ_CP072255_1_649

35. Deoxyribokinase, EC 2.7.1.15
   ATP + Deoxyribose → 2-Deoxy-D-ribose 5-phosphate + ADP + H+  (cytosol)
   Genes: NZ_CP072255_1_3676

36. Deoxyribose-phosphate aldolase, EC 4.1.2.4
   2-Deoxy-D-ribose 5-phosphate → Acetaldehyde + Glyceraldehyde 3-phosphate  (cytosol)
   Genes: NZ_CP072255_1_3640

37. D(-)-tartrate dehydratase, EC 4.2.1.81
   D-tartrate → H2O + Oxaloacetate  (cytosol)
   Genes: NZ_CP072255_1_22

38. Beta-fructofuranosidase, EC 3.2.1.26
   H2O + Sucrose 6-phosphate → D-Fructose + D-Glucose 6-phosphate  (cytosol)
   Genes: NZ_CP072255_1_393

39. Hexokinase (D-fructose:ATP), EC 2.7.1.4
   ATP + D-Fructose → ADP + D-Fructose 6-phosphate + H+  (cytosol)
   Genes: NZ_CP072255_1_3676 or NZ_CP072255_1_400

40. Mannose-6-phosphate isomerase, EC 5.3.1.8
   D-Mannose 6-phosphate ⇌ D-Fructose 6-phosphate  (cytosol)
   Genes: NZ_CP072255_1_741

41. Xylose isomerase, EC 5.3.1.5
   D-Glucose ⇌ D-Fructose  (cytosol)
   Genes: NZ_CP072255_1_1628

42. Phosphoglucomutase, EC 5.4.2.5
   D-Glucose 1-phosphate ⇌ D-Glucose 6-phosphate  (cytosol)
   Genes: NZ_CP072255_1_1759 or NZ_CP072255_1_2694 or NZ_CP072255_1_3204

43. Alpha,alpha-trehalose-phosphate synthase (UDP-forming), EC 2.4.1.15
   D-Glucose 6-phosphate + UDPglucose → H+ + Alpha,alpha'-Trehalose 6-phosphate + UDP  (cytosol)
   Genes: NZ_CP072255_1_1651

44. Trehalose-6-phosphate hydrolase, EC 3.2.1.93
   H2O + Alpha,alpha'-Trehalose 6-phosphate → D-Glucose 6-phosphate + D-Glucose  (cytosol)
   Genes: NZ_CP072255_1_2604

45. Trehalose-phosphatase, EC 3.1.3.12
   H2O + Alpha,alpha'-Trehalose 6-phosphate → Phosphate + Trehalose  (cytosol)
   Genes: NZ_CP072255_1_1651

46. Maltose trehalose isomerase, EC 5.4.99.16
   Trehalose ⇌ Maltose  (cytosol)
   Genes: NZ_CP072255_1_2604

47. Amylomaltase (maltotriose), EC 2.4.1.25
   Maltose + Maltotriose → D-Glucose + Maltotetraose  (cytosol)
   Genes: NZ_CP072255_1_2731

48. Amylomaltase (maltotetraose), EC 2.4.1.25
   Maltose + Maltotetraose → D-Glucose + Maltopentaose  (cytosol)
   Genes: NZ_CP072255_1_2731

49. Amylomaltase (maltopentaose), EC 2.4.1.25
   Maltose + Maltopentaose → D-Glucose + Maltohexaose  (cytosol)
   Genes: NZ_CP072255_1_2731

50. Amylomaltase (maltohexaose), EC 2.4.1.25
   Maltose + Maltohexaose → D-Glucose + Maltoheptaose  (cytosol)
   Genes: NZ_CP072255_1_2731

51. Maltodextrin glucosidase (maltoheptaose), EC 3.2.1.20
   H2O + Maltoheptaose → D-Glucose + Maltohexaose  (cytosol)
   Genes: NZ_CP072255_1_1774 or NZ_CP072255_1_2604

52. Maltodextrin glucosidase (maltohexaose), EC 3.2.1.20
   H2O + Maltohexaose → D-Glucose + Maltopentaose  (cytosol)
   Genes: NZ_CP072255_1_1774 or NZ_CP072255_1_2604

53. Maltodextrin glucosidase (maltopentaose), EC 3.2.1.74
   H2O + Maltopentaose → D-Glucose + Maltotetraose  (cytosol)
   Genes: NZ_CP072255_1_1774 or NZ_CP072255_1_2604

54. Maltodextrin glucosidase (maltotetraose)
   H2O + Maltotetraose → D-Glucose + Maltotriose  (cytosol)
   Genes: NZ_CP072255_1_1774 or NZ_CP072255_1_2604 or NZ_CP072255_1_641

55. Maltodextrin glucosidase (maltotriose), EC 3.2.1.20
   H2O + Maltotriose → D-Glucose + Maltose  (cytosol)
   Genes: NZ_CP072255_1_1774 or NZ_CP072255_1_2604 or NZ_CP072255_1_641

56. Alpha,alpha-trehalase, EC 3.2.1.28
   H2O + Trehalose → 2 D-Glucose  (cytosol)
   Genes: NZ_CP072255_1_3211

57. Glucosamine-6-phosphate deaminase, EC 3.5.99.6
   D-Glucosamine 6-phosphate + H2O → D-Fructose 6-phosphate + Ammonium  (cytosol)
   Genes: NZ_CP072255_1_164 or NZ_CP072255_1_2617 or NZ_CP072255_1_699

58. A-galactosidase (melibiose), EC 3.2.1.22
   H2O + Melibiose → D-Galactose + D-Glucose  (cytosol)
   Genes: NZ_CP072255_1_1774 or NZ_CP072255_1_974

59. Galactokinase, EC 2.7.1.6
   ATP + D-Galactose ⇌ ADP + Alpha-D-Galactose 1-phosphate + H+  (cytosol)
   Genes: NZ_CP072255_1_738

60. Galactitol-1-phosphate dehydrogenase, EC 1.1.1.251, 1.1.1.
   Galactitol 1-phosphate + NAD+ ⇌ H+ + NADH + D-Tagatose 6-phosphate  (cytosol)
   Genes: NZ_CP072255_1_2462

61. Phosphofructokinase, EC 2.7.1.56
   ATP + D-Tagatose 6-phosphate → ADP + H+ + D-Tagatose 1,6-biphosphate  (cytosol)
   Genes: NZ_CP072255_1_2663 or NZ_CP072255_1_3730

62. Glucuronate isomerase (D-glucuronate), EC 5.3.1.12
   D-Glucuronate ⇌ D-Fructuronate  (cytosol)
   Genes: NZ_CP072255_1_1658

63. Mannonate oxidoreductase, EC 1.1.1.57
   D-Mannonate + NAD+ ⇌ D-Fructuronate + H+ + NADH  (cytosol)

64. Glucuronate isomerase (D-galacturonate), EC 5.3.1.12
   D-Galacturonate ⇌ D-Tagaturonate  (cytosol)
   Genes: NZ_CP072255_1_1658

65. Tagaturonate reductase, EC 1.1.1.58
   D-Altronate + NAD+ ⇌ H+ + NADH + D-Tagaturonate  (cytosol)
   Genes: NZ_CP072255_1_1660

66. Hexokinase (D-mannose:ATP), EC 2.7.1.7
   ATP + D-Mannose → ADP + H+ + D-Mannose 6-phosphate  (cytosol)

67. Phosphomannomutase, EC 5.4.2.8
   D-Mannose 1-phosphate ⇌ D-Mannose 6-phosphate  (cytosol)
   Genes: NZ_CP072255_1_2066 or NZ_CP072255_1_2790

68. 4-hydroxy-2-oxopentanoate aldolase, EC 4.1.3.39
   4-Hydroxy-2-oxopentanoate → Acetaldehyde + Pyruvate  (cytosol)
   Genes: NZ_CP072255_1_1041

69. Hydroxypyruvate reductase (NADH), EC 1.1.1.81
   H+ + Hydroxypyruvate + NADH → (R)-Glycerate + NAD+  (cytosol)
   Genes: NZ_CP072255_1_1069 or NZ_CP072255_1_2201 or NZ_CP072255_1_981

70. Ketoinositol reductase
   Myo-Inositol + NADP+ ⇌ H+ + NADPH + 2-Inosose  (cytosol)
   Genes: NZ_CP072255_1_2411 or NZ_CP072255_1_2865

71. B-galactosidase, EC 3.2.1.23
   H2O + Lactose → D-Galactose + D-Glucose  (cytosol)
   Genes: NZ_CP072255_1_3144 or NZ_CP072255_1_3212 or NZ_CP072255_1_3256 or NZ_CP072255_1_42

72. B-galactosidase, EC 3.2.1.23
   H2O + Lactose → D-Galactose + D-Glucose  (periplasm)
   Genes: NZ_CP072255_1_3256 or NZ_CP072255_1_626

73. Lyxose isomerase, EC 5.3.1.-
   L-Lyxose → L-Xylulose  (cytosol)
   Genes: NZ_CP072255_1_3010

74. L-xylulokinase, EC 2.7.1.53
   ATP + L-Xylulose → ADP + H+ + L-Xylulose 5-phosphate  (cytosol)

75. L-xylulose 5-phosphate 3-epimerase, EC 5.1.3.22
   L-Xylulose 5-phosphate → L-Ribulose 5-phosphate  (cytosol)
   Genes: NZ_CP072255_1_734

76. D-mannonate hydrolyase, EC 4.2.1.8
   D-Mannonate → 2-Dehydro-3-deoxy-D-gluconate + H2O  (cytosol)
   Genes: NZ_CP072255_1_3686

77. 2-Oxobutanoate formate lyase, EC 2.3.1.54
   2-Oxobutanoate + CoA → Formate + Propanoyl-CoA  (cytosol)
   Genes: NZ_CP072255_1_2226 or (NZ_CP072255_1_2225 and NZ_CP072255_1_2226)

78. Phenylacetate-CoA ligase, EC 6.2.1.30
   ATP + CoA + Phenylacetic acid → AMP + Phenylacetyl-CoA + Diphosphate  (cytosol)
   Genes: NZ_CP072255_1_1204

79. Phosphoglycolate phosphatase, EC 3.1.3.18
   2-Phosphoglycolate + H2O → Glycolate + Phosphate  (cytosol)
   Genes: NZ_CP072255_1_153 or NZ_CP072255_1_1657 or NZ_CP072255_1_318

80. Glycolate oxidase
   Glycolate + Ubiquinone-8 → Glyoxylate + Ubiquinol-8  (cytosol)

81. Ribokinase, EC 2.7.1.15
   ATP + D-Ribose → ADP + H+ + Alpha-D-Ribose 5-phosphate  (cytosol)
   Genes: NZ_CP072255_1_254 or NZ_CP072255_1_3260 or NZ_CP072255_1_3676

82. L-rhamnose isomerase, EC 5.3.1.14
   L-Rhamnose ⇌ L-Rhamnulose  (cytosol)
   Genes: NZ_CP072255_1_3010

83. Rhamnulokinase, EC 2.7.1.5
   ATP + L-Rhamnulose → ADP + H+ + L-Rhamnulose 1-phosphate  (cytosol)
   Genes: NZ_CP072255_1_3011

84. Sucrose hydrolyzing enzyme, EC 3.2.1.48
   H2O + Sucrose → D-Fructose + D-Glucose  (cytosol)
   Genes: NZ_CP072255_1_2604 or NZ_CP072255_1_393

85. UDPglucose 4-epimerase, EC 5.1.3.2
   UDPglucose ⇌ UDPgalactose  (cytosol)
   Genes: NZ_CP072255_1_1015 or NZ_CP072255_1_1226 or NZ_CP072255_1_1512 or NZ_CP072255_1_2136 or NZ_CP072255_1_3392

86. Xylose isomerase, EC 5.3.1.5
   D-Xylose ⇌ D-Xylulose  (cytosol)
   Genes: NZ_CP072255_1_1628

87. Xylulokinase, EC 2.7.1.17
   ATP + D-Xylulose → ADP + H+ + D-Xylulose 5-phosphate  (cytosol)
   Genes: NZ_CP072255_1_1627